ModelinRefCondition_ahdt (SystemsBioinformatics/cbmpy): Glycolysis / Gluconeogenesis
Organism: an organism or community that the file does not name
22 reactions.
The model file names no subsystems; reactions are grouped by the subsystem or pathway that their identifiers have in BiGG, VMH, KEGG or MetaCyc, so a group may be only a fragment of its pathway.

1. Glucokinase
   ATP + D-Glucose => ADP + H+ + D-Glucose 6-phosphate  (cytosol)

2. enolase, EC 4.2.1.11
   D-Glycerate 2-phosphate <=> H2O + Phosphoenolpyruvate  (cytosol)

3. pyruvate kinase, EC 2.7.1.40
   ADP + H+ + Phosphoenolpyruvate => ATP + Pyruvate  (cytosol)

4. pyruvate dehydrogenase, EC 1.2.1, 1.2.1.51, 1.2.4.1
   NAD+ + CoA + Pyruvate => NADH + CO2 + Acetyl-CoA  (cytosol)

5. phosphoenolpyruvate synthase, EC 2.7.9.2
   ATP + H2O + Pyruvate => 2 H+ + Phosphate + AMP + Phosphoenolpyruvate  (cytosol)

6. Pyruvate-ferredoxin oxidoreductase, EC 1.2.7.1, 1.2.7.11
   CoA + Pyruvate + 2 Oxidized ferredoxin => H+ + CO2 + Acetyl-CoA + 2 Reduced ferredoxin  (cytosol)

7. phosphoglycerate mutase, EC 5.4.2.1, 5.4.2.11, 5.4.2.12
   D-Glycerate 2-phosphate <=> 3-Phospho-D-glycerate  (cytosol)

8. phosphoglycerate kinase, EC 2.7.2.3
   ATP + 3-Phospho-D-glycerate <=> ADP + 3-Phospho-D-glyceroyl phosphate  (cytosol)

9. glyceraldehyde-3-phosphate dehydrogenase (NAD(P)+) (phosphorylating), EC 1.2.1.13, 1.2.1.59
   H+ + NADPH + 3-Phospho-D-glyceroyl phosphate => NADP+ + Phosphate + Glyceraldehyde 3-phosphate  (cytosol)

10. triose-phosphate isomerase, EC 5.3.1.1
   Dihydroxyacetone phosphate <=> Glyceraldehyde 3-phosphate  (cytosol)

11. fructose-bisphosphate aldolase, EC 4.1.2.13
   D-Fructose 1,6-bisphosphate <=> Glyceraldehyde 3-phosphate + Dihydroxyacetone phosphate  (cytosol)

12. Diphosphoglyceromutase, EC 5.4.2.4
   3-Phospho-D-glyceroyl phosphate <=> H+ + 2,3-Disphospho-D-glycerate  (cytosol)

13. hexokinase (D-glucose_ATP), EC 2.7.1.1, 2.7.1.2
   ATP + D-Glucose => ADP + D-Glucose 6-phosphate + H+  (cytosol)

14. Glucose-6-phosphate isomerase, EC 5.3.1.9
   D-Glucose 6-phosphate <=> D-Fructose 6-phosphate  (cytosol)

15. Phosphofructokinase, EC 2.7.1.11
   ATP + D-Fructose 6-phosphate => ADP + H+ + D-Fructose 1,6-bisphosphate  (cytosol)

16. fructose-bisphosphatase, EC 3.1.3.11
   H2O + D-Fructose 1,6-bisphosphate => Phosphate + D-Fructose 6-phosphate  (cytosol)

17. alcohol dehydrogenase (ethanol, NADP), EC 1.1.1.1, 1.1.1.184, 1.1.1.2
   NADP+ + Ethanol <=> H+ + NADPH + Acetaldehyde  (cytosol)

18. glycogen phosphorylase
   Phosphate + Glycogen => D-Glucose 1-phosphate  (cytosol)

19. glucose-1-phosphate adenylyltransferase, EC 2.7.7.27
   ATP + H+ + D-Glucose 1-phosphate => Diphosphate + ADPglucose  (cytosol)

20. glycogen synthase (ADPGlc), EC 2.4.1.21
   ADPglucose => ADP + H+ + Glycogen  (cytosol)

21. 1,4-alpha-glucan branching enzyme (glycogen -> bglycogen), EC 2.4.1.18
   Glycogen => branching glycogen  (cytosol)

22. glycogen phosphorylase, EC 2.4.1.1
   Phosphate + branching glycogen => D-Glucose 1-phosphate  (cytosol)